AGORA2 Campylobacter jejuni subsp jejuni 1213: Ubiquinone and other terpenoid-quinone biosynthesis
Organism: Campylobacter jejuni subsp jejuni 1213
19 reactions and 8 genes.

1. S-adenosylmethione:2-demthylmenaquinone methyltransferase (menaquinone 8) (AMMQT8r)
   2-Demethylmenaquinone 8 + S-Adenosyl-L-methionine <=> S-Adenosyl-L-homocysteine + proton + Menaquinone 8  (cytosol)
   Genes: 889230.3.1037.peg

2. Chorismate dehydratase (CHDHR)
   chorismate => 3-[(1-Carboxyvinyl)oxy]benzoate + Water  (cytosol)
   Genes: 889230.3.701.peg

3. Aminodeoxyfutalosine synthase (ADXFTSNT)
   3-[(1-Carboxyvinyl)oxy]benzoate + S-Adenosyl-L-methionine + Water => 6-Amino-6-deoxyfutalosine + Bicarbonate + L-methionine  (cytosol)
   Genes: 889230.3.69.peg

4. Aminodeoxyfutalosine deaminase (ADXFTDA)
   6-Amino-6-deoxyfutalosine + Water => Futalosinate + Ammonium  (cytosol)
   Genes: 889230.3.1492.peg

5. Futalosine hydrolase (FTHD)
   Futalosinate + Water => Dehypoxanthine futalosinate + Hypoxanthine  (cytosol)
   Genes: 889230.3.1492.peg

6. Dehypoxanthine futalosine:S-adenosyl-L-methionine oxidoreductase (cyclizing) (DXFTOR)
   S-Adenosyl-L-methionine + Dehypoxanthine futalosinate => Cyclic dehypoxanthine futalosine + 5-Deoxyadenosine + proton + L-methionine  (cytosol)
   Genes: 889230.3.24.peg

7. 1,4-dihydroxy-6-naphthoate synthase (predicted reaction) (DH6NPHS)
   Cyclic dehypoxanthine futalosine => 1,4-dihydroxy-6-naphthoate + D-Glyceraldehyde  (cytosol)
   Genes: 889230.3.892.peg

8. 1,4-dihydroxy-6-naphthoate octaprenyltransferase (predicted reaction) (DH6NAOT4)
   1,4-dihydroxy-6-naphthoate + proton + all-trans-Octaprenyl diphosphate => 2-Demethylmenaquinol 8 + Carbon dioxide + Diphosphate  (cytosol)
   Genes: 889230.3.242.peg or 889230.3.451.peg

9. S-adenosylmethione:2-demthylmenaquinole methyltransferase (menaquinone 8) (AMMQLT8), EC 2.1.1.163
   2-Demethylmenaquinol 8 + S-Adenosyl-L-methionine => S-Adenosyl-L-homocysteine + proton + Menaquinol 8  (cytosol)

10. Aminodeoxyfutalosine nucleosidase (ADXFTNS)
   6-Amino-6-deoxyfutalosine + Water => Adenine + Dehypoxanthine futalosinate + proton  (cytosol)
   Genes: 889230.3.1492.peg

11. Chorismate pyruvate lyase (CHRPL), EC 4.1.3.40
   chorismate => 4-hydroxybenzoate + Pyruvate  (cytosol)

12. Hydroxybenzoate octaprenyltransferase (HBZOPT), EC 2.5.1.39
   4-hydroxybenzoate + all-trans-Octaprenyl diphosphate => 3-Octaprenyl-4-hydroxybenzoate + Diphosphate  (cytosol)

13. Octaprenyl-hydroxybenzoate decarboxylase (OPHBDC), EC 4.1.1.-
   3-Octaprenyl-4-hydroxybenzoate + proton => 2-Octaprenylphenol + Carbon dioxide  (cytosol)

14. 2-Octaprenylphenol hydroxylase (anaerobic) (OPHHX3)
   2-Octaprenylphenol + 2 ATP + 3 Water + Nicotinamide adenine dinucleotide => 2-Octaprenyl-6-hydroxyphenol + 2 ADP + 3 proton + Nicotinamide adenine dinucleotide - reduced + 2 hydrogenphosphate  (cytosol)

15. 2-octaprenyl-6-hydroxyphenol methylase (OHPHM), EC 2.1.1.222, 2.1.1.64
   2-Octaprenyl-6-hydroxyphenol + S-Adenosyl-L-methionine => 2-Octaprenyl-6-methoxyphenol + S-Adenosyl-L-homocysteine + proton  (cytosol)

16. 2-octaprenyl-6-methoxyphenol hydroxylase (anaerobic) (OMPHHX3), EC 1.14.13.-
   2-Octaprenyl-6-methoxyphenol + 2 ATP + 3 Water + Nicotinamide adenine dinucleotide => 2-Octaprenyl-6-methoxy-1,4-benzoquinol + 2 ADP + 3 proton + Nicotinamide adenine dinucleotide - reduced + 2 hydrogenphosphate  (cytosol)

17. 2-Octaprenyl-6-methoxy-benzoquinol methylase (OMBZLM), EC 2.1.1.201
   2-Octaprenyl-6-methoxy-1,4-benzoquinol + S-Adenosyl-L-methionine => 2-Octaprenyl-3-methyl-6-methoxy- 1,4-benzoquinol + S-Adenosyl-L-homocysteine + proton  (cytosol)

18. 2-Octaprenyl-3-methyl-6-methoxy-1,4-benzoquinol hydroxylase (anaerobic) (OMMBLHX3), EC 1.14.13.-
   2-Octaprenyl-3-methyl-6-methoxy- 1,4-benzoquinol + 2 ATP + 3 Water + Nicotinamide adenine dinucleotide => 2-Octaprenyl-3-methyl-5-hydroxy-6-methoxy-1,4-benzoquinol + 2 ADP + 3 proton + Nicotinamide adenine dinucleotide - reduced + 2 hydrogenphosphate  (cytosol)

19. 3-Dimethylubiquinonol 3-methyltransferase (DMQMT), EC 2.1.1.64
   2-Octaprenyl-3-methyl-5-hydroxy-6-methoxy-1,4-benzoquinol + S-Adenosyl-L-methionine => S-Adenosyl-L-homocysteine + proton + Ubiquinol-8  (cytosol)